D-myo-inositol (1,3,4)-trisphosphate biosynthesis in Ectocarpus
Subsystem of phaeogem Ectocarpus sp3 FEMALE, a genome-scale metabolic model of Ectocarpus. It holds 3 reactions and 9 genes.

1. inositol-1,4,5-trisphosphate 3-kinase
   D-myo-inositol (1,4,5)-trisphosphate + ATP => H+ + D-myo-inositol (1,3,4,5)-tetrakisphosphate + ADP  (cytosol)
   Genes: Ecto_sp3_F_contig15276_3687_1

2. D-myo-Inositol 1,3,4,5-tetrakisphosphate 3-phosphohydrolase
   D-myo-inositol (1,3,4,5)-tetrakisphosphate + H2O => D-myo-inositol (1,4,5)-trisphosphate + phosphate  (cytosol)
   Genes: (Ecto_sp3_F_contig592_13858_1) or (Ecto_sp3_F_contig7274_15405_1) or (Ecto_sp3_F_contig4671_11930_1)

3. D-myo-Inositol 1,3,4,5-tetrakisphosphate 5-phosphohydrolase
   D-myo-inositol (1,3,4,5)-tetrakisphosphate + H2O => D-myo-inositol (1,3,4)-trisphosphate + phosphate  (cytosol)
   Genes: (Ecto_sp3_F_contig6385_14430_1) or (Ecto_sp3_F_contig1025_310_1) or (Ecto_sp3_F_contig2974_8767_1) or (Ecto_sp3_F_contig794_16106_1) or (Ecto_sp3_F_contig12812_2209_1)

Genes: Ecto_sp3_F_contig15276_3687_1, Ecto_sp3_F_contig592_13858_1, Ecto_sp3_F_contig7274_15405_1, Ecto_sp3_F_contig4671_11930_1, Ecto_sp3_F_contig6385_14430_1, Ecto_sp3_F_contig1025_310_1, Ecto_sp3_F_contig2974_8767_1, Ecto_sp3_F_contig794_16106_1, Ecto_sp3_F_contig12812_2209_1